One subsystem of Model Exported from COBRA Toolbox (hongzhonglu/yeast_GEM_multi_omics_analysis), a genome-scale metabolic model of Saccharomyces cerevisiae S288C: 28 reactions and 2 genes.

- stearate (s_1449) <-> stearate (s_1451) in the cytoplasm. octadecanoate (n-C18:0) transport, encoded by PXA2 and PXA1.
- 4-hydroxy-2-oxoglutarate (s_0282) <-> 4-hydroxy-2-oxoglutarate (s_0284) in the cytoplasm. 4-hydroxy-2-oxoglutarate transport, no gene assigned.
- O-acetylcarnitine (s_1237) -> O-acetylcarnitine (s_1235) in the cytoplasm. acetylcarnitine transport, no gene assigned.
- 2-oxoglutarate (s_0180) <-> 2-oxoglutarate (s_0184) in the cytoplasm. AKG transporter, peroxisome, no gene assigned.
- L-aspartate (s_0973) + L-glutamate (s_0995) <-> L-aspartate (s_0976) + L-glutamate (s_0991) in the cytoplasm. aspartate-glutamate transporter, no gene assigned.
- (R)-carnitine (s_0021) -> (R)-carnitine (s_0024) in the cytoplasm. carnitine transport, no gene assigned.
- (R)-carnitine (s_0021) + O-acetylcarnitine (s_1237) -> (R)-carnitine (s_0024) + O-acetylcarnitine (s_1235) in the cytoplasm. carnitine-acetylcarnitine carrier, no gene assigned.
- CO2 (s_0456) <-> CO2 (s_0462) in the cytoplasm. CO2 transport, no gene assigned.
- CoA (s_0534) <-> CoA (s_0529) in the cytoplasm. coenzyme A transport, no gene assigned.
- diphosphate (s_0633) <-> diphosphate (s_0638) in the cytoplasm. diphosphate transport, no gene assigned.
- octanoate (s_1248) <-> octanoate (s_1253) in the cytoplasm. fatty acid transport, no gene assigned.
- glyoxylate (s_0779) <-> glyoxylate (s_0781) in the cytoplasm. glyoxylate transport, no gene assigned.
- H+ (s_0794) <-> H+ (s_0801) in the cytoplasm. H+ diffusion, no gene assigned.
- erythro-4-hydroxy-L-glutamic acid (s_0677) <-> erythro-4-hydroxy-L-glutamic acid (s_0679) in the cytoplasm. L-erythro-4-hydroxyglutamate transport, no gene assigned.
- NMN (s_1224) <-> NMN (s_1228) in the cytoplasm. NMN transport, no gene assigned.
- oxygen (s_1275) <-> oxygen (s_1279) in the cytoplasm. O2 transport, no gene assigned.
- TRX1 disulphide (s_1620) <-> TRX1 disulphide (s_1623) in the cytoplasm. oxidized thioredoxin transport, no gene assigned.
- TRX1 (s_1616) <-> TRX1 (s_1619) in the cytoplasm. reduced thioredoxin transport, no gene assigned.
- L-tyrosine (s_1051) <-> L-tyrosine (s_1054) in the cytoplasm. tyrosine transport, no gene assigned.
- H2O (s_0803) <-> H2O (s_0809) in the cytoplasm. water diffusion, no gene assigned.
- ATP + H2O + hexacosanoyl-CoA -> ADP + H+ + hexacosanoyl-CoA + phosphate in the cytoplasm. fatty acyl-CoA transport via ABC system (C26:0), encoded by PXA2 and PXA1.
- butyrate (s_2828) <-> butyrate (s_2882) in the cytoplasm. butyrate (n-C4:0) transport, cytoplasm-peroxisome, no gene assigned.
- hexanoate (s_2829) <-> hexanoate (s_2883) in the cytoplasm. hexanoate (n-C6:0) transport, cytoplasm-peroxisome, no gene assigned.
- 3-(4-hydroxyphenyl)pyruvate (s_0204) + H+ (s_0794) <-> 3-(4-hydroxyphenyl)pyruvate (s_0206) + H+ (s_0801) in the cytoplasm. 3-(4-hydroxyphenyl)pyruvate transport, no gene assigned.
- propionate (s_4251) <-> propionate (s_4250) in the cytoplasm. propionate transport, cytosol, no gene assigned. added for FA ester pathways (PR #190)
- citrate (s_0522) + isocitrate (s_0942) <-> citrate (s_0525) + isocitrate (s_0940) in the cytoplasm. citrate/isocitrate antiport, no gene assigned.
- (S)-malate (s_0066) + citrate (s_0525) <-> (S)-malate (s_0069) + citrate (s_0522) in the cytoplasm. citrate/malate antiport, no gene assigned.
- (S)-malate (s_0069) + oxaloacetate (s_1271) <-> (S)-malate (s_0066) + oxaloacetate (s_1274) in the cytoplasm. malate/oxaloacetate shuttle, no gene assigned.

Subsystem: Transport [c, p]